One subsystem of AGORA2 Escherichia coli 180200, a genome-scale metabolic model of Escherichia coli 180200, version 2.01: 86 reactions and 73 genes.

1. 2,3-Cyclic UMP 3-nucleotidohydrolase, EC 3.1.4.16
   2,3-cyclic UMP(1-) + H2O => 3-UMP(2-) + H+  (cytosol)
   Genes: WP_001388792.1 or EC180200_RS24710
   MetaNetX MNXR34

2. 2,3-Cyclic CMP 3-nucleotidohydrolase, EC 3.1.4.16
   2,3-Cyclic CMP + H2O => 3-cmp + H+  (cytosol)
   Genes: WP_001388792.1 or EC180200_RS24710
   MetaNetX MNXR35

3. 2,3-Cyclic AMP 3-nucleotidohydrolase, EC 3.1.4.16
   2,3-Cyclic AMP + H2O => 3-AMP(2-) + H+  (cytosol)
   Genes: WP_001388792.1 or EC180200_RS24710
   MetaNetX MNXR36

4. 2,3-Cyclic GMP 3-nucleotidohydrolase, EC 3.1.4.16
   2,3-Cyclic GMP + H2O => 3-GMP + H+  (cytosol)
   Genes: EC180200_RS24710 or WP_001388792.1
   MetaNetX MNXR37

5. Adenylate Kinase, EC 2.7.4.3
   AMP + ATP <=> 2 ADP  (cytosol)
   Genes: 1116104.3.772_17.peg
   Rhea 12976; KEGG R00127; MetaNetX MNXR95450

6. Adentylate Kinase (GTP), EC 2.7.4.10, 2.7.4.4
   AMP + GTP <=> ADP + GDP  (cytosol)
   Genes: 1116104.3.772_17.peg
   MetaNetX MNXR95452

7. Adenylate Cyclase, EC 4.6.1.1
   ATP => 3,5-cyclic AMP(1-) + Diphosphate  (cytosol)
   Genes: (WP_001388708.1 or EC180200_RS22425 or EC180200_RS18500) or (WP_001388708.1 or EC180200_RS18500 or EC180200_RS22425)
   Rhea 15392; KEGG R00089; MetaNetX MNXR95444

8. 3, 5-Cyclic-Nucleotide Phosphodiesterase, EC 3.1.4.17, 3.1.4.53
   3,5-cyclic AMP(1-) + H2O => AMP + H+  (cytosol)
   Genes: EC180200_RS18380
   Rhea 25280; KEGG R00191; MetaNetX MNXR95886

9. ADPribose Diphosphatase, EC 3.6.1.13
   ADPribose + H2O => AMP + 2 H+ + alpha-D-Ribose 5-phosphate  (cytosol)
   Genes: WP_000917117.1 or EC180200_RS18390
   MetaNetX MNXR95480

10. AMP nucleosidase, EC 3.2.2.4
   AMP + H2O => Adenine + alpha-D-Ribose 5-phosphate  (cytosol)
   Genes: WP_001060244.1 or EC180200_RS12580
   MetaNetX MNXR68363

11. adenine deaminase, EC 3.5.4.2
   Adenine + H2O + H+ => Hypoxanthine + Ammonium  (cytosol)
   Genes: EC180200_RS21690 or WP_001065695.1
   Rhea 23691; KEGG R01244; MetaNetX MNXR95443

12. hypoxanthine dehydrogenase, EC 1.17.1.4
   H2O + Hypoxanthine + NAD+ => H+ + NADH + Xanthine  (cytosol)
   Genes: EC180200_RS03260 or EC180200_RS16985 or EC180200_RS16990 or EC180200_RS16995
   Rhea 24673; KEGG R01768; MetaNetX MNXR100747

13. Purine-Nucleoside Phosphorylase (Xanthosine), EC 2.4.2.-, 2.4.2.1
   phosphate + xanthosine <=> alpha-D-Ribose 1-phosphate + Xanthine  (cytosol)
   Genes: EC180200_RS25840 or WP_000224877.1
   Rhea 27641; KEGG R02297; MetaNetX MNXR103349

14. Purine-Nucleoside Phosphorylase (Adenosine), EC 2.4.2.1
   Adenosine + phosphate <=> Adenine + alpha-D-Ribose 1-phosphate  (cytosol)
   Genes: EC180200_RS25840 or WP_000224877.1
   Rhea 27645; KEGG R01561; MetaNetX MNXR103343

15. Ap4A hydrolase, EC 3.6.1.41
   P(1),P(4)-bis(5-adenosyl) tetraphosphate(4-) + H2O => 2 ADP + 2 H+  (cytosol)
   Genes: EC180200_RS02150
   MetaNetX MNXR734

16. 3, 5-Bisphosphate Nucleotidase, EC 3.1.3.7, 3.1.3.97
   H2O + adenosine 3,5-bismonophosphate(4-) => AMP + phosphate  (cytosol)
   Genes: EC180200_RS24715
   Rhea 10043; KEGG R00188; MetaNetX MNXR96321

17. 3,5-Cyclic-nucleotide 5-nucleotidohydrolase
   3,5-Cyclic nucleotide + H2O <=> Nucleoside 5-phosphate  (cytosol)
   Genes: EC180200_RS18380

18. ATPcytidine 5-Phosphotransferase, EC 2.7.1.213, 2.7.1.48
   ATP + Cytidine => ADP + CMP + H+  (cytosol)
   Genes: EC180200_RS12905 or WP_001295424.1 or (EC180200_RS16550 or WP_001390586.1)
   Rhea 24677; KEGG R00513; MetaNetX MNXR97041

19. cytidine kinase (GTP), EC 2.7.1.213, 2.7.1.48
   Cytidine + GTP => CMP + GDP + H+  (cytosol)
   Genes: EC180200_RS12905 or WP_001295424.1 or (WP_001390586.1 or EC180200_RS16550)
   Rhea 28165; KEGG R00517; MetaNetX MNXR97042

20. Cytidylate Kinase (CMP), EC 2.7.4.14, 2.7.4.25
   ATP + CMP <=> ADP + CDP  (cytosol)
   Genes: EC180200_RS06855 or WP_000125016.1
   Rhea 11603; KEGG R00512; MetaNetX MNXR97047

21. adenylate kinase (CTP)
   AMP + CTP <=> ADP + CDP  (cytosol)
   Genes: 1116104.3.772_17.peg

22. Nucleoside-Diphosphate Kinase (ATP:CDP), EC 2.7.4.6
   ATP + CDP <=> ADP + CTP  (cytosol)
   Genes: EC180200_RS15210 or WP_001390533.1
   Rhea 25240; KEGG R00570; MetaNetX MNXR101936

23. dCTP deaminase, EC 3.5.4.13
   CTP + H2O + H+ => Ammonium + UTP  (cytosol)
   Genes: WP_001234767.1 or EC180200_RS12900
   MetaNetX MNXR82167

24. CTP Synthase (NH3), EC 6.3.4.2
   ATP + Ammonium + UTP => ADP + CTP + 2 H+ + phosphate  (cytosol)
   Genes: EC180200_RS16430 or (EC180200_RS19145 or WP_001388528.1)
   Rhea 16600; KEGG R00571; MetaNetX MNXR96944

25. ribonucleoside-triphosphate reductase (CTP), EC 1.17.4.2
   CTP + Reduced thioredoxin => dCTP + H2O + Oxidized thioredoxin  (cytosol)
   Genes: EC180200_RS24815
   KEGG R02022; MetaNetX MNXR104076

26. adenylate kinase (dCTP)
   AMP + dCTP <=> ADP + dCDP  (cytosol)
   Genes: 1116104.3.772_17.peg

27. Cytidylate Kinase (dCMP), EC 2.7.4.13, 2.7.4.14, 2.7.4.25
   ATP + dCMP <=> ADP + dCDP  (cytosol)
   Genes: EC180200_RS06855 or WP_000125016.1
   Rhea 25097; KEGG R01665; MetaNetX MNXR97053

28. Nucleoside-Diphosphate Kinase (ATP:dCDP), EC 2.7.4.6
   ATP + dCDP <=> ADP + dCTP  (cytosol)
   Genes: EC180200_RS15210 or WP_001390533.1
   Rhea 27681; KEGG R02326; MetaNetX MNXR101939

29. dCTP deaminase, EC 3.5.4.13
   dCTP + H2O + H+ => dUTP + Ammonium  (cytosol)
   Genes: WP_001234767.1 or EC180200_RS12900
   Rhea 22683; KEGG R02325; MetaNetX MNXR97201

30. adenylate kinase (dUTP)
   AMP + dUTP <=> ADP + dUDP  (cytosol)
   Genes: 1116104.3.772_17.peg

31. Nucleoside-Diphosphate Kinase (ATP:dUDP), EC 2.7.4.6
   ATP + dUDP <=> ADP + dUTP  (cytosol)
   Genes: EC180200_RS15210 or WP_001390533.1
   Rhea 28585; KEGG R02331; MetaNetX MNXR101938

32. ATP:dUMP Phosphotransferase, EC 3.2.1.18
   ATP + dUMP <=> ADP + dUDP  (cytosol)
   Genes: EC180200_RS21585 or EC180200_RS24000 or WP_001295237.1
   MetaNetX MNXR70065

33. UTPcytidine 5-phosphotransferase, EC 2.7.1.48
   Cytidine + UTP => CMP + H+ + UDP  (cytosol)
   Genes: EC180200_RS12905 or WP_001295424.1 or (EC180200_RS16550 or WP_001390586.1)
   MetaNetX MNXR73672

34. Nucleoside-Diphosphate Kinase (ATP:UDP), EC 2.7.4.6
   ATP + UDP <=> ADP + UTP  (cytosol)
   Genes: 1116104.3.2892_16.peg
   Rhea 25101; KEGG R00156; MetaNetX MNXR101935

35. ribonucleoside-triphosphate reductase (UTP), EC 1.17.4.2
   Reduced thioredoxin + UTP => dUTP + H2O + Oxidized thioredoxin  (cytosol)
   Genes: EC180200_RS24815
   KEGG R02023; MetaNetX MNXR104079

36. Uridine triphosphate:AMP phosphotransferase, EC 2.7.4.10
   AMP + UTP <=> ADP + UDP  (cytosol)
   Genes: 1116104.3.772_17.peg
   MetaNetX MNXR73615

37. Ribonucleoside-Diphosphate Reductase (CDP), EC 1.17.4.1
   CDP + Reduced thioredoxin => dCDP + H2O + Oxidized thioredoxin  (cytosol)
   Genes: EC180200_RS13825 or (EC180200_RS15855 and EC180200_RS15850 and EC180200_RS15860) or EC180200_RS13820
   KEGG R02024; MetaNetX MNXR104064

38. Deoxyguanylate Kinase (dGMP:ATP), EC 2.7.4.12, 2.7.4.13, 2.7.4.8
   ATP + dGMP <=> ADP + dGDP  (cytosol)
   Genes: (EC180200_RS21585 or EC180200_RS24000 or WP_001295237.1) or (EC180200_RS21585 or WP_001295237.1 or EC180200_RS24000)
   Rhea 12700; KEGG R02090; MetaNetX MNXR97320

39. adenylate kinase (dGTP)
   AMP + dGTP <=> ADP + dGDP  (cytosol)
   Genes: 1116104.3.772_17.peg

40. Nucleoside-Diphosphate Kinase (ATP:dGDP), EC 2.7.4.6
   ATP + dGDP <=> ADP + dGTP  (cytosol)
   Genes: EC180200_RS15210 or WP_001390533.1
   Rhea 27693; KEGG R01857; MetaNetX MNXR96118

41. Nucleoside triphosphate tripolyhydrolase, EC 3.1.5.1
   dGTP + H2O => Deoxyguanosine + triphosphate(5-)  (cytosol)
   Genes: WP_000057094.1
   MetaNetX MNXR69563

42. adenylate kinase (Inorganic triphosphate), EC 2.7.4.3
   AMP + triphosphate(5-) <=> ADP + Diphosphate  (cytosol)
   Genes: WP_001220233.1 or EC180200_RS04255
   MetaNetX MNXR480

43. Deoxyuridine Kinase (ATP:Deoxyuridine), EC 2.7.1.145, 2.7.1.21
   ATP + Deoxyuridine => ADP + dUMP + H+  (cytosol)
   Genes: (EC180200_RS08710 or WP_000068079.1) or WP_001173673.1
   Rhea 28209; KEGG R02099; MetaNetX MNXR97817

44. Thymidylate Synthase, EC 2.1.1.45
   dUMP + 5,10-Methylenetetrahydrofolate => 7,8-Dihydrofolate + dTMP  (cytosol)
   Genes: 1116104.3.3189_20.peg
   KEGG R02101; MetaNetX MNXR104889

45. DTMP Kinase, EC 2.7.4.12, 2.7.4.13, 2.7.4.9
   ATP + dTMP => ADP + dTDP  (cytosol)
   Genes: EC180200_RS07860 or WP_001257000.1
   Rhea 13520; KEGG R02094; MetaNetX MNXR97804

46. adenylate kinase (dTTP)
   AMP + dTTP <=> ADP + dTDP  (cytosol)
   Genes: 1116104.3.772_17.peg

47. Nucleoside-Diphosphate Kinase (ATP:dTDP), EC 2.7.4.6
   ATP + dTDP <=> ADP + dTTP  (cytosol)
   Genes: EC180200_RS15210 or WP_001390533.1
   Rhea 27685; KEGG R02093; MetaNetX MNXR101937

48. Deoxyuridine Phosphorylase, EC 2.4.2.1, 2.4.2.2, 2.4.2.3, 2.4.2.4
   Deoxyuridine + phosphate <=> 2-Deoxy-D-ribose 1-phosphate + uracil  (cytosol)
   Genes: EC180200_RS25840 or WP_000224877.1
   Rhea 22827; KEGG R02484; MetaNetX MNXR97818

49. guanosine-5-triphosphate,3-diphosphate diphosphatase, EC 3.6.1.40
   Guanosine 3-diphosphate 5-triphosphate + H2O => H+ + phosphate + Guanosine 3,5-bis(diphosphate)  (cytosol)
   Genes: WP_001299253.1 or EC180200_RS22280
   MetaNetX MNXR69191

50. guanosine-3,5-bis(diphosphate) 3-diphosphatase, EC 3.1.7.2
   H2O + Guanosine 3,5-bis(diphosphate) => GDP + Diphosphate  (cytosol)
   Genes: EC180200_RS16450 or EC180200_RS21595
   MetaNetX MNXR69771

51. Inosine hydrolase, EC 3.2.2.8
   H2O + Inosine => Hypoxanthine + D-ribose  (cytosol)
   Genes: EC180200_RS02025 or EC180200_RS13470
   MetaNetX MNXR69281

52. Nucleoside-Diphosphate Kinase (ATP:GDP), EC 2.7.4.6
   ATP + GDP <=> ADP + GTP  (cytosol)
   Genes: EC180200_RS15210 or WP_001390533.1
   Rhea 27689; KEGG R00330; MetaNetX MNXR96119

53. Nucleoside-Diphosphate Kinase (ATP:DIDP), EC 2.7.4.6
   ATP + dIDP <=> ADP + dITP(4-)  (cytosol)
   Genes: WP_001390533.1
   Rhea 30942; KEGG R03530; MetaNetX MNXR101934

54. ATP:nucleoside-phosphate phosphotransferase
   ATP + Nucleoside phosphate <=> ADP + Nucleoside diphosphate  (cytosol)
   Genes: EC180200_RS21585 or EC180200_RS24000 or WP_001295237.1

55. 5-Nucleotidase (dAMP), EC 3.1.3.5, 3.1.3.89
   dAMP(2-) + H2O => 2-deoxyadenosine + phosphate  (cytosol)
   Genes: EC180200_RS04285
   Rhea 29374; KEGG R02088; MetaNetX MNXR102036

56. Deoxyadenosine Deaminase, EC 3.5.4.4
   2-deoxyadenosine + H2O + H+ => Deoxyinosine + Ammonium  (cytosol)
   Genes: EC180200_RS10630 or WP_000567490.1
   Rhea 28193; KEGG R02556; MetaNetX MNXR97076

57. 5-Nucleotidase (AMP), EC 3.1.3.5
   AMP + H2O => Adenosine + phosphate  (cytosol)
   Genes: EC180200_RS04285
   Rhea 29378; KEGG R00183; MetaNetX MNXR102037

58. Adenosine Kinase, EC 2.7.1.20, 2.7.1.74
   Adenosine + ATP => ADP + AMP + H+  (cytosol)
   Genes: EC180200_RS02415 or WP_001269527.1
   Rhea 20827; KEGG R00185; MetaNetX MNXR95456

59. 5-Nucleotidase (dGMP), EC 3.1.3.5, 3.1.3.89
   dGMP + H2O => Deoxyguanosine + phosphate  (cytosol)
   Genes: EC180200_RS04285
   Rhea 29382; KEGG R01968; MetaNetX MNXR102038

60. 3, 5-Cyclic-Nucleotide Phosphodiesterase, EC 3.1.4.17, 3.1.4.35
   3,5-cyclic GMP(1-) + H2O => GMP + H+  (cytosol)
   Genes: EC180200_RS18380
   Rhea 16960; KEGG R01234; MetaNetX MNXR100078

61. Guanylate Kinase (GMP:ATP), EC 2.7.4.8
   ATP + GMP <=> ADP + GDP  (cytosol)
   Genes: (EC180200_RS21585 or EC180200_RS24000 or WP_001295237.1) or (EC180200_RS24000 or WP_001295237.1 or EC180200_RS21585)
   Rhea 20783; KEGG R00332; MetaNetX MNXR100144

62. guanylate kinase (GMPdATP), EC 2.7.4.8
   dATP + GMP <=> dADP + GDP  (cytosol)
   Genes: EC180200_RS21585 or WP_001295237.1 or EC180200_RS24000
   MetaNetX MNXR69139

63. adenylate kinase (dATP)
   AMP + dATP <=> ADP + dADP  (cytosol)
   Genes: 1116104.3.772_17.peg

64. Nucleoside-Diphosphate Kinase (ATP:dADP), EC 2.7.4.6
   ATP + dADP <=> ADP + dATP  (cytosol)
   Genes: EC180200_RS15210 or WP_001390533.1
   Rhea 27677; KEGG R01137; MetaNetX MNXR101940

65. ATP:AMP Phosphotransferase Ec:2.7.4.11
   ATP + dAMP(2-) <=> ADP + dADP  (cytosol)
   Genes: EC180200_RS04255 or WP_001220233.1
   MetaNetX MNXR68634

66. GMP Reductase, EC 1.7.1.7
   GMP + 2 H+ + NADPH => IMP + NADP+ + Ammonium  (cytosol)
   Genes: 1116104.3.421.peg
   Rhea 17188; KEGG R01134; MetaNetX MNXR100382

67. Adenylosuccinate Synthase, EC 6.3.4.4
   L-aspartate + GTP + IMP => N6-(1,2-Dicarboxyethyl)-AMP + GDP + 2 H+ + phosphate  (cytosol)
   Genes: 1116104.3.4660.peg
   Rhea 15756; KEGG R01135; MetaNetX MNXR95495

68. IMP Dehydrogenase, EC 1.1.1.205
   H2O + IMP + NAD+ => H+ + NADH + Xanthosine 5-phosphate  (cytosol)
   Genes: 1116104.3.2881_19.peg
   Rhea 11711; KEGG R01130; MetaNetX MNXR100830

69. GMP Synthase, EC 6.3.5.2
   ATP + L-glutamine + H2O + Xanthosine 5-phosphate => AMP + L-glutamate + GMP + 2 H+ + Diphosphate  (cytosol)
   Genes: 1116104.3.2882_17.peg
   Rhea 11683; KEGG R01231; MetaNetX MNXR100384

70. 5-Nucleotidase (GMP), EC 3.1.3.5
   GMP + H2O => Guanosine + phosphate  (cytosol)
   Genes: EC180200_RS04285
   Rhea 27717; KEGG R01227; MetaNetX MNXR100381

71. Guanosine ribohydrolase, EC 3.2.2.1
   Guanosine + H2O => Guanine + D-ribose  (cytosol)
   Genes: EC180200_RS02025 or EC180200_RS13470
   MetaNetX MNXR69180

72. guanosine kinase, EC 2.7.1.73
   ATP + Guanosine => ADP + GMP + H+  (cytosol)
   Genes: EC180200_RS04270
   MetaNetX MNXR2817

73. Guanosine Aminohydrolase, EC 3.5.4.15
   Guanosine + H2O + H+ <=> Ammonium + xanthosine  (cytosol)
   Genes: EC180200_RS12745
   KEGG R02145; MetaNetX MNXR105466

74. Xanthosine hydrolase, EC 3.2.2.8
   H2O + xanthosine => D-ribose + Xanthine  (cytosol)
   Genes: EC180200_RS02025 or EC180200_RS13470
   MetaNetX MNXR70077

75. 5-Nucleotidase (XMP), EC 3.1.3.5
   H2O + Xanthosine 5-phosphate => phosphate + xanthosine  (cytosol)
   Genes: EC180200_RS04285
   Rhea 28533; KEGG R02719; MetaNetX MNXR102029

76. Ribonucleoside-Diphosphate Reductase (ADP), EC 1.17.4.1
   ADP + Reduced thioredoxin => dADP + H2O + Oxidized thioredoxin  (cytosol)
   Genes: EC180200_RS13825 or (EC180200_RS15850 and EC180200_RS15860 and EC180200_RS15855) or EC180200_RS13820
   KEGG R02017; MetaNetX MNXR104060

77. Ribonucleoside-Diphosphate Reductase (GDP), EC 1.17.4.1
   GDP + Reduced thioredoxin => dGDP + H2O + Oxidized thioredoxin  (cytosol)
   Genes: EC180200_RS13825 or (EC180200_RS15850 and EC180200_RS15860 and EC180200_RS15855) or EC180200_RS13820
   KEGG R02019; MetaNetX MNXR104062

78. Ribonucleoside-Diphosphate Reductase (UDP), EC 1.17.4.1
   Reduced thioredoxin + UDP => dUDP + H2O + Oxidized thioredoxin  (cytosol)
   Genes: EC180200_RS13825 or (EC180200_RS15855 and EC180200_RS15860 and EC180200_RS15850) or EC180200_RS13820
   KEGG R02018; MetaNetX MNXR104066

79. ribonucleoside-triphosphate reductase (ATP), EC 1.17.4.2
   ATP + Reduced thioredoxin => dATP + H2O + Oxidized thioredoxin  (cytosol)
   Genes: EC180200_RS24815
   KEGG R02014; MetaNetX MNXR104070

80. ribonucleoside-triphosphate reductase (GTP), EC 1.17.4.2
   GTP + Reduced thioredoxin => dGTP + H2O + Oxidized thioredoxin  (cytosol)
   Genes: EC180200_RS24815
   KEGG R02020; MetaNetX MNXR104073

81. Sulfate Adenylyltransferase, EC 2.7.7.4
   ATP + H+ + sulfate => 5-adenylyl sulfate(2-) + Diphosphate  (cytosol)
   Genes: 1116104.3.3095_9.peg or 1116104.3.3096_10.peg
   KEGG R00529; MetaNetX MNXR104240

82. Adenylyl-Sulfate Kinase, EC 2.7.1.25
   5-adenylyl sulfate(2-) + ATP => ADP + H+ + Phosphoadenosine phosphosulfate  (cytosol)
   Genes: 1116104.3.3094.peg
   Rhea 24155; KEGG R00509; MetaNetX MNXR95159

83. Thymidine Kinase (ATP:Thymidine), EC 2.7.1.145, 2.7.1.21
   ATP + Thymidine => ADP + dTMP + H+  (cytosol)
   Genes: (WP_000068079.1 or EC180200_RS08710) or WP_001173673.1
   KEGG R01567; MetaNetX MNXR104885

84. UMP Kinase, EC 2.7.4.14, 2.7.4.22, 2.7.4.4
   ATP + UMP <=> ADP + UDP  (cytosol)
   Genes: (EC180200_RS04255 or WP_001220233.1) or (EC180200_RS21585 or EC180200_RS24000 or WP_001295237.1)
   KEGG R00158; MetaNetX MNXR105118

85. ITPcytidine 5-phosphotransferase, EC 2.7.4.14
   Cytidine + ITP(3-) => CMP + H+ + IDP(3-)  (cytosol)
   Genes: (EC180200_RS06855 or WP_000125016.1) or (WP_001390586.1 or EC180200_RS16550)
   MetaNetX MNXR73711

86. Nucleoside-Diphosphate Kinase (ATP:IDP), EC 2.7.4.6
   ATP + IDP(3-) <=> ADP + ITP(3-)  (cytosol)
   Genes: EC180200_RS15210 or WP_001390533.1
   Rhea 30350; KEGG R00722; MetaNetX MNXR101941

Genes: WP_001388792.1, EC180200_RS24710, EC180200_RS21690, WP_001065695.1, 1116104.3.772_17.peg, WP_001220233.1, EC180200_RS04255, WP_001388708.1, EC180200_RS22425, EC180200_RS18500, EC180200_RS02415, WP_001269527.1, WP_000917117.1, EC180200_RS18390, 1116104.3.3094.peg, 1116104.3.4660.peg, WP_001060244.1, EC180200_RS12580, EC180200_RS02150, EC180200_RS24715, EC180200_RS18380, EC180200_RS16430, EC180200_RS19145, WP_001388528.1, EC180200_RS12905, WP_001295424.1, EC180200_RS16550, WP_001390586.1, EC180200_RS06855, WP_000125016.1, EC180200_RS10630, WP_000567490.1, WP_001234767.1, EC180200_RS12900, EC180200_RS21585, EC180200_RS24000, WP_001295237.1, EC180200_RS07860, WP_001257000.1, EC180200_RS08710, WP_000068079.1, WP_001173673.1, EC180200_RS25840, WP_000224877.1, 1116104.3.421.peg, 1116104.3.2882_17.peg, EC180200_RS02025, EC180200_RS13470, EC180200_RS04270, WP_001299253.1, EC180200_RS22280, EC180200_RS03260, EC180200_RS16985, EC180200_RS16990, EC180200_RS16995, 1116104.3.2881_19.peg, EC180200_RS15210, WP_001390533.1, 1116104.3.2892_16.peg, EC180200_RS04285, WP_000057094.1, EC180200_RS16450, EC180200_RS21595, EC180200_RS13825, EC180200_RS15850, EC180200_RS15860, EC180200_RS15855, EC180200_RS13820, EC180200_RS24815, 1116104.3.3095_9.peg, 1116104.3.3096_10.peg, 1116104.3.3189_20.peg, EC180200_RS12745

Subsystem: Nucleotide interconversion